One subsystem of blankName (bioengtaltech/eciYali5-GEM), a genome-scale metabolic model of Yarrowia lipolytica CLIB122: 10 reactions and 10 genes.

- beta-D-mannosyldiacetylchitobiosyldiphosphodolichol [Golgi] + GDP-alpha-D-mannose [Golgi] + 1.81845 prot_Q6CHQ0 [cytoplasm] → alpha-D-mannosyl-beta-D-mannosyldiacetylchitobiosyldiphosphodolichol_C38H68N2O27P2(C5H8)n [Golgi] + GDP [Golgi] + H+_p+1 [Golgi]. alpha 1,2-mannosyltransferase, encoded by YALI0A06589g.
- beta-D-mannosyldiacetylchitobiosyldiphosphodolichol [Golgi] + GDP-alpha-D-mannose [Golgi] + 0.174016 prot_Q6CG17 [cytoplasm] → alpha-D-mannosyl-beta-D-mannosyldiacetylchitobiosyldiphosphodolichol_C38H68N2O27P2(C5H8)n [Golgi] + GDP [Golgi] + H+_p+1 [Golgi]. alpha 1,2-mannosyltransferase, encoded by YALI0B01672g.
- beta-D-mannosyldiacetylchitobiosyldiphosphodolichol [Golgi] + GDP-alpha-D-mannose [Golgi] + 12.4342 prot_Q6C7C7 [cytoplasm] → alpha-D-mannosyl-beta-D-mannosyldiacetylchitobiosyldiphosphodolichol_C38H68N2O27P2(C5H8)n [Golgi] + GDP [Golgi] + H+_p+1 [Golgi]. alpha 1,2-mannosyltransferase, encoded by YALI0E01892g.
- beta-D-mannosyldiacetylchitobiosyldiphosphodolichol [Golgi] + GDP-alpha-D-mannose [Golgi] + 5.74658 prot_Q6C0C8 [cytoplasm] → alpha-D-mannosyl-beta-D-mannosyldiacetylchitobiosyldiphosphodolichol_C38H68N2O27P2(C5H8)n [Golgi] + GDP [Golgi] + H+_p+1 [Golgi]. alpha 1,2-mannosyltransferase, encoded by YALI0F25817g.
- GDP-alpha-D-mannose + N,N'-diacetylchitobiosyldiphosphodolichol + 5.82277 prot_Q6C3K2 → GDP + beta-D-mannosyldiacetylchitobiosyldiphosphodolichol in the cytoplasm. beta-1,4 mannosyltransferase, encoded by YALI0E34133g.
- CTP + dolichol + 15.8818 prot_Q6C5D6 → H+_p+1 + CDP + dolichyl phosphate_C20H37O4P(C5H8)n in the cytoplasm. dolichol kinase, encoded by YALI0E18942g.
- GDP-alpha-D-mannose [cytoplasm] + dolichyl phosphate_C20H37O4P(C5H8)n [cytoplasm] + 0.0947579 prot_Q6CA34 [cytoplasm] → GDP [cytoplasm] + dolichyl D-mannosyl phosphate_C26H47O9P(C5H8)n [endoplasmic reticulum]. dolichyl-phosphate D-mannosyltransferase, encoded by YALI0D06281g.
- dolichyl D-mannosyl phosphate_C26H47O9P(C5H8)n [endoplasmic reticulum] + 1.69557 prot_Q6CAY4 [cytoplasm] → H+_p+1 [endoplasmic reticulum] + dolichyl phosphate_C20H37O4P(C5H8)n [endoplasmic reticulum] + mannan [endoplasmic reticulum]. dolichyl-phosphate-mannose--protein mannosyltransferase, encoded by YALI0C23364g.
- dolichyl D-mannosyl phosphate_C26H47O9P(C5H8)n [endoplasmic reticulum] + 1.7007 prot_Q6C6V5 [cytoplasm] → H+_p+1 [endoplasmic reticulum] + dolichyl phosphate_C20H37O4P(C5H8)n [endoplasmic reticulum] + mannan [endoplasmic reticulum]. dolichyl-phosphate-mannose--protein mannosyltransferase, encoded by YALI0E05929g.
- dolichyl D-mannosyl phosphate_C26H47O9P(C5H8)n [endoplasmic reticulum] + 1.86326 prot_Q6C5U6 [cytoplasm] → H+_p+1 [endoplasmic reticulum] + dolichyl phosphate_C20H37O4P(C5H8)n [endoplasmic reticulum] + mannan [endoplasmic reticulum]. dolichyl-phosphate-mannose--protein mannosyltransferase, encoded by YALI0E15081g.

Genes: YALI0A06589g, YALI0B01672g, YALI0E01892g, YALI0F25817g, YALI0E34133g, YALI0E18942g, YALI0D06281g, YALI0C23364g, YALI0E05929g, YALI0E15081g

Subsystem: N-Glycan biosynthesis